AGORA2 Escherichia coli B171: Ubiquinone and other terpenoid-quinone biosynthesis
Organism: Escherichia coli B171
28 reactions and 21 genes.

reaction | equation | compartment | EC | gene rule | PMID
2OMMBOX: oxidoreductase | 2-Octaprenyl-3-methyl-6-methoxy-1,4-benzoquinone + NADPH + O2 → H2O + NADP+ + 2-Octaprenyl-3-methyl-5-hydroxy-6-methoxy-1,4-benzoquinone | cytosol | 1.14.13.- | ECB171_RS22840 or WP_000184573.1 | -
DMQMT2: 3-demethylubiquinone-9 3-o-methyltransferase | S-Adenosyl-L-methionine + 2-Octaprenyl-3-methyl-5-hydroxy-6-methoxy-1,4-benzoquinone ⇌ S-Adenosyl-L-homocysteine + Ubiquinone-8 | cytosol | 2.1.1.64 | ECB171_RS08610 | -
AMMQT72: S-adenosylmethione,2-demthylmenaquinone methyltransferase (menaquinone 7) | S-Adenosyl-L-homocysteine + Menaquinol 7 + NADP+ → 2-Demethylmenaquinone 7 + S-Adenosyl-L-methionine + NADPH | cytosol | - | - | -
DHNAOT7: 1,4-dihydroxy-2-naphthoate polyprenyltransferase | 2-Demethylmenaquinone 7 + CO2 + NADH + Diphosphate → 1,4-Dihydroxy-2-naphthoate + all-trans-Heptaprenyl diphosphate + NAD+ | cytosol | 2.5.1.74 | - | -
DHNAOT: 1,4-dihydroxy-2-naphthoate octaprenyltransferase | 1,4-Dihydroxy-2-naphthoate + all-trans-Octaprenyl diphosphate → 2-Demethylmenaquinone 8 + CO2 + H+ + Diphosphate | cytosol | - | - | -
AMMQT8r: S-adenosylmethione:2-demthylmenaquinone methyltransferase (menaquinone 8) | 2-Demethylmenaquinone 8 + S-Adenosyl-L-methionine ⇌ S-Adenosyl-L-homocysteine + H+ + Menaquinone 8 | cytosol | - | - | -
DHNAOT4: 1,4-dihydroxy-2-naphthoate octaprenyltransferase | 1,4-Dihydroxy-2-naphthoate + H+ + all-trans-Octaprenyl diphosphate → 2-Demethylmenaquinol 8 + CO2 + Diphosphate | cytosol | 2.5.1.74 | - | -
AMMQLT8: S-adenosylmethione:2-demthylmenaquinole methyltransferase (menaquinone 8) | 2-Demethylmenaquinol 8 + S-Adenosyl-L-methionine → S-Adenosyl-L-homocysteine + H+ + Menaquinol 8 | cytosol | 2.1.1.163 | - | -
DMQMT: 3-Dimethylubiquinonol 3-methyltransferase | 2-Octaprenyl-3-methyl-5-hydroxy-6-methoxy-1,4-benzoquinol + S-Adenosyl-L-methionine → S-Adenosyl-L-homocysteine + H+ + Ubiquinol-8 | cytosol | 2.1.1.64 | - | -
OHPHM: 2-octaprenyl-6-hydroxyphenol methylase | 2-Octaprenyl-6-hydroxyphenol + S-Adenosyl-L-methionine → 2-Octaprenyl-6-methoxyphenol + S-Adenosyl-L-homocysteine + H+ | cytosol | 2.1.1.222, 2.1.1.64 | ECB171_RS08610 | -
2OMPHH: 2-octaprenyl-6-methoxyphenol hydroxylase | 2-Octaprenyl-6-methoxyphenol + O2 → 2-Octaprenyl-6-methoxy-1,4-benzoquinone + H2O | cytosol | 1.14.13.- | ECB171_RS03885 | -
OMPHHX3: 2-octaprenyl-6-methoxyphenol hydroxylase (anaerobic) | 2-Octaprenyl-6-methoxyphenol + 2 ATP + 3 H2O + NAD+ → 2-Octaprenyl-6-methoxy-1,4-benzoquinol + 2 ADP + 3 H+ + NADH + 2 phosphate | cytosol | 1.14.13.- | - | -
OMBZLM: 2-Octaprenyl-6-methoxy-benzoquinol methylase | 2-Octaprenyl-6-methoxy-1,4-benzoquinol + S-Adenosyl-L-methionine → 2-Octaprenyl-3-methyl-6-methoxy- 1,4-benzoquinol + S-Adenosyl-L-homocysteine + H+ | cytosol | 2.1.1.201 | - | -
OMMBLHX3: 2-Octaprenyl-3-methyl-6-methoxy-1,4-benzoquinol hydroxylase (anaerobic) | 2-Octaprenyl-3-methyl-6-methoxy- 1,4-benzoquinol + 2 ATP + 3 H2O + NAD+ → 2-Octaprenyl-3-methyl-5-hydroxy-6-methoxy-1,4-benzoquinol + 2 ADP + 3 H+ + NADH + 2 phosphate | cytosol | 1.14.13.- | - | -
CHRPL: Chorismate pyruvate lyase | chorismate → 4-hydroxybenzoate + Pyruvate | cytosol | 4.1.3.40 | (ECB171_RS06140 or WP_001295693.1) or WP_071524617.1 | -
HBZOPT: Hydroxybenzoate octaprenyltransferase | 4-hydroxybenzoate + all-trans-Octaprenyl diphosphate → 3-Octaprenyl-4-hydroxybenzoate + Diphosphate | cytosol | 2.5.1.39 | ECB171_RS06145 | -
OPHBDC: Octaprenyl-hydroxybenzoate decarboxylase | 3-Octaprenyl-4-hydroxybenzoate + H+ → 2-Octaprenylphenol + CO2 | cytosol | 4.1.1.- | ECB171_RS19705 or ECB171_RS12440 or ECB171_RS21025 | -
NOPHMO: R04987 | 2-Octaprenylphenol + H+ + NADPH + O2 → 2-Octaprenyl-6-hydroxyphenol + H2O + NADP+ | cytosol | 1.14.13.- | ECB171_RS19735 | -
OPHHX3: 2-Octaprenylphenol hydroxylase (anaerobic) | 2-Octaprenylphenol + 2 ATP + 3 H2O + NAD+ → 2-Octaprenyl-6-hydroxyphenol + 2 ADP + 3 H+ + NADH + 2 phosphate | cytosol | - | - | -
2S6HCC: 2 succinyl 6 hydroxy 2 4 cyclohexadiene 1 carboxylate synthase | 2-Oxoglutarate + H+ + Isochorismate ⇌ 2-Succinyl-6-hydroxy-2,4-cyclohexadiene-1-carboxylate + CO2 + Pyruvate | cytosol | 4.2.99.20, 2.2.1.9 | - | -
SUCBZS: O-succinylbenzoate-CoA synthase | 2-Succinyl-6-hydroxy-2,4-cyclohexadiene-1-carboxylate → H2O + o-Succinylbenzoate | cytosol | 4.2.1.- | WP_001255609.1 or ECB171_RS08755 | -
SUCBZL: o-succinylbenzoate-CoA ligase | ATP + CoA + o-Succinylbenzoate → AMP + Diphosphate + O-Succinylbenzoyl-CoA | cytosol | 6.2.1.26 | ECB171_RS08750 | -
DHNAS: 1,4-dihydroxy-2-naphthoyl-CoA synthase | H+ + O-Succinylbenzoyl-CoA → 1,4-Dihydroxy-2-naphthoyl-CoA + H2O | cytosol | - | ECB171_RS08760 | -
NCOAH: 1,4-dihydroxy-2-naphthoyl-CoA hydrolase | 1,4-Dihydroxy-2-naphthoyl-CoA + H2O → CoA + 1,4-Dihydroxy-2-naphthoate + H+ | cytosol | - | - | -
NPHS: naphthoate synthase | O-Succinylbenzoyl-CoA → CoA + 1,4-Dihydroxy-2-naphthoate | cytosol | 4.1.3.36 | ECB171_RS08760 | -
ICHORS: isochorismate synthase | chorismate ⇌ Isochorismate | cytosol | 5.4.99.6 | ECB171_RS08775 or ECB171_RS12855 or ECB171_RS08775 or ECB171_RS08775 | -
SEPHCHS: 2-succinyl-5-enolpyruvyl-6-hydroxy-3-cyclohexene-1-carboxylic-acid synthase | 2-Oxoglutarate + H+ + Isochorismate → 2-Succinyl-5-enolpyruvyl-6-hydroxy-3-cyclohexene-1-carboxylate + CO2 | cytosol | 2.2.1.9 | ECB171_RS08770 | -
SHCHCS3: 2-succinyl-6-hydroxy-2,4-cyclohexadiene-1-carboxylate synthase | 2-Succinyl-5-enolpyruvyl-6-hydroxy-3-cyclohexene-1-carboxylate → 2-Succinyl-6-hydroxy-2,4-cyclohexadiene-1-carboxylate + Pyruvate | cytosol | 4.2.99.20 | ECB171_RS08765 or WP_000600496.1 | -

Genes: ECB171_RS22840, WP_000184573.1, ECB171_RS03885, ECB171_RS06140, WP_001295693.1, WP_071524617.1, ECB171_RS08760, ECB171_RS08610, ECB171_RS06145, ECB171_RS08775, ECB171_RS12855, ECB171_RS19735, ECB171_RS19705, ECB171_RS12440, ECB171_RS21025, ECB171_RS08770, ECB171_RS08765, WP_000600496.1, ECB171_RS08750, WP_001255609.1, ECB171_RS08755